AGORA2 Streptococcus agalactiae CCUG 45061: Tyrosine metabolism
Organism: Streptococcus agalactiae CCUG 45061
4 reactions and 10 genes.

1. 3, 4-Dihydroxyphenylethyleneglycol:NAD+ Oxidoreductase, EC 1.1.1.1
   3,4-Dihydroxymandelaldehyde + H+ + NADH <-> 3,4-Dihydroxyphenylethyleneglycol + NAD+  (cytosol)
   Genes: SAG0075_RS121280 or QOR44_RS07990 or SAG0075_RS116025 or SAG0075_RS116020

2. 3-Maleylpyruvate cis-trans-isomerase
   Maleylpyruvate <-> 3-Fumarylpyruvate  (cytosol)
   Genes: WP_000933071.1

3. ATP:[protein]-L-tyrosine O-phosphotransferase (receptor-type)
   ATP + H+ + Protein tyrosine <-> Protein Tyrosine Phosphate + ADP  (cytosol)
   Genes: WP_001215128.1 or WP_001061853.1 or WP_000002567.1

4. Tyrosine Transaminase, EC 2.6.1.1, 2.6.1.5, 2.6.1.57, 2.6.1.9
   2-Oxoglutarate + L-tyrosine <-> 3-(4-hydroxyphenyl)pyruvate + L-glutamate  (cytosol)
   Genes: 1105267.3.1214_18.peg or 1105267.3.1949_21.peg